Thiamine metabolism in Mesorhizobium sp. LSHC432A00
Subsystem of 1287303.0 (lanl/friendlyNets), a genome-scale metabolic model of Mesorhizobium sp. LSHC432A00. It holds 4 reactions and 3 genes.
The model file names no subsystems; reactions are grouped by the subsystem or pathway that their identifiers have in BiGG, VMH, KEGG or MetaCyc, so a group may be only a fragment of its pathway.

1. 2-methyl-4-amino-5-hydroxymethylpyrimidine-diphosphate:4-methyl-5-(2-phosphoethyl)-thiazole 2-methyl-4-aminopyridine-5-methenyltransferase (rxn02305_c0), EC 2.5.1.3
   4-Methyl-5--2-phosphoethyl-thiazole + 4-Amino-2-methyl-5-diphosphomethylpyrimidine => Thiamine phosphate + PPi  (cytosol)
   Genes: ESX34452.1

2. ATP:thiamine diphosphotransferase (rxn00440_c0), EC 2.7.6.2
   ATP + Thiamin => AMP + TPP + H+  (cytosol)
   Genes: ESX33594.1

3. 1-Deoxy-D-xylulose-5-phosphate pyruvate-lyase (carboxylating) (rxn03909_c0), EC 2.2.1.7
   Pyruvate + H+ + Glyceraldehyde3-phosphate => CO2 + 1-deoxy-D-xylulose5-phosphate  (cytosol)
   Genes: ESX36071.1

4. thiamine-phosphate diphosphorylase (rxn23042_c0), EC 2.5.1.3
   2-(2-Carboxy-4-methylthiazol-5-yl)ethyl phosphate + 2 H+ + 4-Amino-2-methyl-5-diphosphomethylpyrimidine => CO2 + PPi + Thiamine phosphate  (cytosol)
   Genes: ESX34452.1